AGORA2 Streptococcus agalactiae LMG 15095: Sulfur metabolism
Organism: Streptococcus agalactiae LMG 15095
5 reactions and 9 genes.

1. S-Alkyl-L-cysteine S-oxide alkyl-sulfenate-lyase (ACOASL)
   S-Alkyl-L-cysteine S-oxide <-> 2-aminoacrylic acid + Alkyl sulfenate  (cytosol)
   Genes: SAG0091_RS114145

2. thiol-containing-reductant:hydroperoxide oxidoreductase (H2O2OR)
   2 Aryl thiol + Hydroperoxide <-> Water + alcohol + Oxidized thiol-containing reductant (R-S-S-R)  (cytosol)
   Genes: ahpC [WP_000060538.1]

3. 2-mercaptoethanesulfonate,acetoacetate:NADP+ oxidoreductase (MESAAOR)
   Acetoacetate + Coenzyme M + Nicotinamide adenine dinucleotide phosphate <-> Carbon dioxide + Nicotinamide adenine dinucleotide phosphate - reduced + 2-(2-Oxopropylthio)ethanesulfonate  (cytosol)
   Genes: WP_000272353.1

4. Thioredoxin reductase (EC 1.8.1.9) (TRDRr)
   proton + Nicotinamide adenine dinucleotide phosphate - reduced + Oxidized thioredoxin <-> Nicotinamide adenine dinucleotide phosphate + Reduced thioredoxin  (cytosol)
   Genes: SAG0091_RS110790 or SAG0091_RS112740

5. Thiosulfate thiol sulfurtransferase (TSULST)
   2 Reduced glutathione + thiosulfate(2-) <-> Oxidized glutathione + Hydrogen sulfide + Sulfite  (cytosol)
   Genes: SAG0091_RS117360 or WP_000173347.1 or WP_000863502.1 or WP_000639603.1